Cysteine and methionine metabolism in Lactiplantibacillus plantarum
Subsystem of Lactobacillus plantarum strain P73 (Tjmoutinho/Lactobacillus), a genome-scale metabolic model of Lactiplantibacillus plantarum. It holds 18 reactions and 18 genes.
The model file names no subsystems; reactions are grouped by the subsystem or pathway that their identifiers have in BiGG, VMH, KEGG or MetaCyc, so a group may be only a fragment of its pathway.

1. acetyl-CoA:L-serine O-acetyltransferase (rxn00423_c), EC 2.3.1.30
   Acetyl-CoA + L-Serine -> CoA + O-Acetyl-L-serine  (cytosol)
   Genes: 1590_._334_._peg_._1741

2. Methylthioadenosine methylthioribohydrolase (rxn01021_c), EC 3.2.2.16, 3.2.2.9
   H2O + 5-Methylthioadenosine <-> Adenine + 5-Methylthio-D-ribose  (cytosol)
   Genes: 1590_._334_._peg_._2809 and 1590_._334_._peg_._2809

3. S-Adenosyl-L-homocysteine homocysteinylribohydrolase (rxn00143_c), EC 3.2.2.9
   H2O + S-Adenosyl-homocysteine <-> Adenine + S-Ribosylhomocysteine  (cytosol)
   Genes: 1590_._334_._peg_._2809 and 1590_._334_._peg_._2809

4. L-Cysteine hydrogen-sulfide-lyase (deaminating; pyruvate-forming) (rxn00566_c), EC 4.1.99.1, 4.4.1.1, 4.4.1.28
   H2O + L-Cysteine -> NH3 + Pyruvate + H+ + H2S  (cytosol)
   Genes: 1590_._334_._peg_._1740

5. O4-succinyl-L-homoserine:hydrogen sulfide S-(3-amino-3-carboxypropyl)transferase (rxn05957_c), EC 2.5.1.-, 2.5.1.48
   H2S + O-Succinyl-L-homoserine -> Succinate + Homocysteine  (cytosol)
   Genes: 1590_._334_._peg_._1948

6. S-Adenosyl-L-methionine:L-homocysteine S-methyltransferase (rxn00452_c), EC 2.1.1.10
   S-Adenosyl-L-methionine + Homocysteine -> S-Adenosyl-homocysteine + L-Methionine + H+  (cytosol)
   Genes: 1590_._334_._peg_._3138

7. S-Adenosyl-L-homocysteine hydrolase (rxn00141_c), EC 3.3.1.1
   H2O + S-Adenosyl-homocysteine <-> Homocysteine + Adenosine  (cytosol)
   Genes: 1590_._334_._peg_._659

8. 5-Methyltetrahydropteroyltri-L-glutamate:L-homocysteine S-methyltransferase (rxn03052_c), EC 2.1.1.14
   Homocysteine + 5-Methyltetrahydropteroyltri-L-glutamate <-> L-Methionine + Tetrahydropteroyltri-L-glutamate  (cytosol)
   Genes: 1590_._334_._peg_._2677 or 1590_._334_._peg_._828

9. ATP:L-methionine S-adenosyltransferase (rxn00126_c), EC 2.5.1.6
   H2O + ATP + L-Methionine -> Phosphate + PPi + S-Adenosyl-L-methionine + H+  (cytosol)
   Genes: 1590_._334_._peg_._3135

10. 2-keto-4-methylthiobutyrate transamination (rxn05108_c), EC 2.6.1.5, 2.6.1.57
   L-Glutamate + 4-methylthio 2-oxobutyrate <-> 2-Oxoglutarate + L-Methionine  (cytosol)
   Genes: 1590_._334_._peg_._1653

11. 5-Methyltetrahydrofolate:L-homocysteine S-methyltransferase (rxn00693_c), EC 2.1.1.13
   Homocysteine + 5-Methyltetrahydrofolate -> L-Methionine + Tetrahydrofolate  (cytosol)

12. O-acetyl-L-homoserine:hydrogen sulfide S-(3-amino-3-carboxypropyl)transferase (rxn00952_c), EC 2.5.1.49, 4.2.99.10
   H2S + O-Acetyl-L-homoserine -> Acetate + Homocysteine  (cytosol)
   Genes: 1590_._334_._peg_._1948

13. O-Acetyl-L-homoserine succinate-lyase (adding cysteine) (rxn02302_c), EC 2.5.1.48
   L-Cysteine + O-Acetyl-L-homoserine <-> Acetate + H+ + Cystathionine  (cytosol)
   Genes: 1590_._334_._peg_._2017

14. Acetyl-CoA:L-homoserine O-acetyltransferase (rxn01303_c), EC 2.3.1.31
   Acetyl-CoA + L-Homoserine -> CoA + O-Acetyl-L-homoserine  (cytosol)
   Genes: 1590_._334_._peg_._2912

15. O-acetyl-L-homoserine acetate-lyase (L-homocysteine forming) (rxn06078_c)
   H2S2O3 + O-Acetyl-L-homoserine + trdrd -> Acetate + H+ + Sulfite + Homocysteine + trdox  (cytosol)
   Genes: 1590_._334_._peg_._1948

16. 3-Mercaptolactate:NAD+ oxidoreductase (rxn02228_c), EC 1.1.1.27
   NAD + 3-Mercaptolactate <-> NADH + H+ + Mercaptopyruvate  (cytosol)
   Genes: 1590_._334_._peg_._1148 or 1590_._334_._peg_._1350 or 1590_._334_._peg_._1644 or 1590_._334_._peg_._2902 or 1590_._334_._peg_._3017

17. Succinyl-CoA:L-homoserine O-succinyltransferase (rxn01304_c), EC 2.3.1.46
   Succinyl-CoA + L-Homoserine -> CoA + O-Succinyl-L-homoserine  (cytosol)
   Genes: 1590_._334_._peg_._1949

18. O-Succinyl-L-homoserine succinate-lyase (deaminating; 2-oxobutanoate-forming) (rxn00740_c), EC 2.5.1.48, 4.3.1.-
   H2O + O-Succinyl-L-homoserine -> NH3 + Succinate + H+ + 2-Oxobutyrate  (cytosol)
   Genes: 1590_._334_._peg_._2017

Genes: 1590_._334_._peg_._1741, 1590_._334_._peg_._2809, 1590_._334_._peg_._3138, 1590_._334_._peg_._1948, 1590_._334_._peg_._2677, 1590_._334_._peg_._828, 1590_._334_._peg_._1740, 1590_._334_._peg_._3135, 1590_._334_._peg_._2017, 1590_._334_._peg_._2912, 1590_._334_._peg_._1148, 1590_._334_._peg_._1350, 1590_._334_._peg_._1644, 1590_._334_._peg_._2902, 1590_._334_._peg_._3017, 1590_._334_._peg_._1653, 1590_._334_._peg_._659, 1590_._334_._peg_._1949